One subsystem of GCF_000203855.3_ASM20385v3_genomic (zimmmermann-kogadeeva-group/GEMsembler), a genome-scale metabolic model of an organism or community that the file does not name: 30 reactions and 6 genes.

1. hydrogen-peroxide:hydrogen-peroxide oxidoreductase, EC 1.11.1.6, 1.11.1.21
   2 H2O2 => 2 H2O + O2  (cytosol)
   Genes: NC_004567.2_3193906_3195336

2. 2,5-dioxopentanoate:NADP+ 5-oxidoreductase, EC 1.2.1.3, 1.1.1.70
   H2O + NADP + 2,5-Dioxopentanoate <=> 2 H+ + NADPH + 2-Oxoglutarate  (cytosol)
   Genes: NC_004567.2_47266_48648 or NC_004567.2_2751340_2752707

3. methanol:hydrogen-peroxide oxidoreductase, EC 1.11.1.6, 1.11.1.21
   H2O2 + Methanol => 2 H2O + Formaldehyde  (cytosol)
   Genes: NC_004567.2_3193906_3195336 or NC_004567.2_3042482_3043279

4. Acetaldehyde:NAD+ oxidoreductase, EC 1.2.1.3, 1.1.1.70
   H2O + NAD + Acetaldehyde => 2 H+ + NADH + Acetate  (cytosol)
   Genes: NC_004567.2_47266_48648 or NC_004567.2_2751340_2752707

5. Acetate:CoA ligase (AMP-forming), EC 6.2.1.1
   ATP + CoA + Acetate => PPi + H+ + AMP + Acetyl-CoA  (cytosol)

6. ATP:acetate adenylyltransferase, EC 6.2.1.1
   ATP + Acetate => PPi + Acetyl adenylate  (cytosol)

7. acetyl adenylate:CoA acetyltransferase, EC 6.2.1.1
   CoA + Acetyl adenylate => H+ + AMP + Acetyl-CoA  (cytosol)

8. 3-aminopropanal:NAD+ oxidoreductase, EC 1.2.1.3, 1.1.1.70
   2 H+ + NADH + beta-Alanine <=> H2O + NAD + 3-Aminopropanal  (cytosol)
   Genes: NC_004567.2_47266_48648 or NC_004567.2_2751340_2752707

9. D-Glyceraldehyde:NAD+ oxidoreductase, EC 1.2.1.3, 1.1.1.70
   H2O + NAD + D-Glyceraldehyde => 2 H+ + NADH + Glycerate  (cytosol)
   Genes: NC_004567.2_47266_48648

10. 4-Aminobutyraldehyde:NAD+ oxidoreductase, EC 1.2.1.3, 1.1.1.70
   H2O + NADP + 4-Aminobutanal => 2 H+ + NADPH + GABA  (cytosol)
   Genes: NC_004567.2_47266_48648

11. 4-aminobutanal:NAD+ 1-oxidoreductase, EC 1.2.1.3, 1.1.1.70
   H2O + NAD + 4-Aminobutanal => 2 H+ + NADH + GABA  (cytosol)
   Genes: NC_004567.2_47266_48648 or NC_004567.2_2751334_2752689

12. Hydorogen-peroxide:hydrogen-peroxide oxidoreductase, EC 1.11.1.6
   3 O2 + 2 3-Hydroxyanthranilate => 3 H2O2 + Cinnavalininate  (cytosol)
   Genes: NC_004567.2_3193897_3195336

13. Indole-3-acetaldehyde:NAD+ oxidoreductase, EC 1.2.1.3, 1.1.1.70
   H2O + NAD + Indoleacetaldehyde <=> 2 H+ + NADH + Indoleacetate  (cytosol)
   Genes: NC_004567.2_47266_48648

14. 2-Propyn-1-al:NAD+ oxidoreductase, EC 1.2.1.3, 1.1.1.70
   H2O + NAD + 2-Propyn-1-al <=> 2 H+ + NADH + Propynoate  (cytosol)
   Genes: NC_004567.2_47266_48648

15. D-Glucuronolactone:NAD+ oxidoreductase, EC 1.2.1.3, 1.1.1.70
   2 H2O + NAD + Glucurone => 3 H+ + NADH + D-Glucarate  (cytosol)
   Genes: NC_004567.2_47266_48648

16. 4-Trimethylammoniobutanal:NAD+ 1-oxidoreductase, EC 1.2.1.3, 1.1.1.70
   H2O + NAD + 4-Trimethylammoniobutanal <=> 2 H+ + NADH + gamma-butyrobetaine  (cytosol)
   Genes: NC_004567.2_47266_48648 or NC_004567.2_2751340_2752707

17. 3,4-Dihydroxyphenylacetaldehyde:NAD+ oxidoreductase, EC 1.2.1.3, 1.1.1.70
   H2O + NAD + Protocatechuatealdehyde <=> 2 H+ + NADH + Homoprotocatechuate  (cytosol)
   Genes: NC_004567.2_47266_48648

18. (S)-Methylmalonate semialdehyde:NAD+ oxidoreductase, EC 1.2.1.3, 1.1.1.70
   H2O + NAD + 3-Oxo-2-methylpropanoate <=> 2 H+ + NADH + Methylmalonate  (cytosol)
   Genes: NC_004567.2_47266_48648

19. Imidazole acetaldehyde:NAD+ oxidoreductase, EC 1.2.1.3, 1.1.1.70
   H2O + NAD + Imidazole acetaldehyde <=> 2 H+ + NADH + 4-Imidazoleacetate  (cytosol)
   Genes: NC_004567.2_47266_48648

20. 3alpha,7alpha-Dihydroxy-5beta-cholestan-26-al:NAD+ oxidoreductase, EC 1.2.1.3, 1.1.1.70
   H2O + NAD + 3alpha,7alpha-Dihydroxy-5beta-cholestan-26-al <=> 2 H+ + NADH + 3alpha,7alpha-Dihydroxy-5beta-cholestanate  (cytosol)
   Genes: NC_004567.2_47266_48648

21. 3,4-Dihydroxymandelaldehyde:NAD+ oxidoreductase, EC 1.2.1.3, 1.1.1.70
   H2O + NAD + 3,4-Dihydroxymandelaldehyde <=> 2 H+ + NADH + Dihydroxymandelic acid  (cytosol)
   Genes: NC_004567.2_47266_48648 or NC_004567.2_2751340_2752707

22. 3-Methoxy-4-hydroxyphenylglycolaldehyde:NAD+ oxidoreductase, EC 1.2.1.3, 1.1.1.70
   H2O + NAD + 3-Methoxy-4-hydroxyphenylglycolaldehyde <=> 2 H+ + NADH + Vanillylmandelic acid  (cytosol)
   Genes: NC_004567.2_47266_48648 or NC_004567.2_2751340_2752707

23. 5-Hydroxyindoleacetaldehyde:NAD+ oxidoreductase, EC 1.2.1.3, 1.1.1.70
   H2O + NAD + 5-Hydroxyindoleacetaldehyde <=> 2 H+ + NADH + 5-Hydroxyindoleacetate  (cytosol)
   Genes: NC_004567.2_47266_48648

24. N4-Acetylaminobutanal:NAD+ oxidoreductase, EC 1.2.1.3, 1.1.1.70
   H2O + NAD + N4-Acetylaminobutanal <=> 2 H+ + NADH + 4-Acetamidobutanoate  (cytosol)
   Genes: NC_004567.2_47266_48648

25. Chloroacetaldehyde:NAD+ oxidoreductase, EC 1.2.1.3, 1.1.1.70
   H2O + NAD + 2-Chloroethanal <=> 2 H+ + NADH + Chloroacetic acid  (cytosol)
   Genes: NC_004567.2_47266_48648

26. Aldehyde:NAD+ oxidoreductase, EC 1.2.1.3, 1.1.1.70
   H2O + NAD + Perillaldehyde <=> 2 H+ + NADH + Perillic acid  (cytosol)
   Genes: NC_004567.2_47266_48648

27. 1-octanal dehydrogenase (NAD+), EC 1.2.1.3, 1.1.1.70
   H2O + NAD + octanal <=> 2 H+ + NADH + octanoate  (cytosol)
   Genes: NC_004567.2_47266_48648

28. fatty aldehyde dehydrogenase, EC 1.2.1.3, 1.1.1.70
   H2O + NAD + 1-Octanal <=> 2 H+ + NADH + octanoate  (cytosol)
   Genes: NC_004567.2_47266_48648

29. Hydorogen-peroxide:hydrogen-peroxide oxidoreductase, EC 1.11.1.6, 1.11.1.21
   4 O2 + 2 3-Hydroxyanthranilate => 2 H+ + 2 H2O2 + Cinnavalininate + 2 O2-  (cytosol)
   Genes: NC_004567.2_3193906_3195336

30. 3-Butyn-1-al:NAD+ oxidoreductase, EC 1.2.1.3, 1.1.1.70
   H2O + NAD + 3-Butyn-1-al <=> 2 H+ + NADH + 3-Butynoate  (cytosol)
   Genes: NC_004567.2_47266_48648

Subsystem: ethanol degradation IV